superpathway of chorismate metabolism in Collinsella intestinalis
Subsystem of 147207.0 (lanl/friendlyNets), a genome-scale metabolic model of Collinsella intestinalis. It holds 3 reactions and 1 gene.
The model file names no subsystems; reactions are grouped by the subsystem or pathway that their identifiers have in BiGG, VMH, KEGG or MetaCyc, so a group may be only a fragment of its pathway.

reaction | equation | compartment | EC | gene rule | PMID
GTP 7,8-8,9-dihydrolase | H2O + GTP → Formate + H+ + 7,8-Dihydroneopterin 3'-triphosphate | cytosol | 3.5.4.16 | WP_270472325.1 | -
1,4-dihydroxy-2-naphthoate octaprenyltransferase | 1-4-Dihydroxy-2-naphthoate + Farnesylfarnesylgeraniol → CO2 + PPi + 2-Demethylmenaquinol 8 | cytosol | 2.5.1.74 | - | -
S-adenosylmethione:2-demthylmenaquinole methyltransferase (menaquinone 8) | S-Adenosyl-L-methionine + 2-Demethylmenaquinol 8 → S-Adenosyl-homocysteine + H+ + Menaquinol 8 | cytosol | 2.1.1.163 | - | -